A KEGG organism pathway
Organism: Sorangium cellulosum So ce56 (Prokaryotes > Bacteria > Myxococcota > Sorangium) (part 2 of 3)
The steps and any description are KEGG's general ones. This genome's genes are matched to them by orthology.

Reaction sequence 19
Step 5: (R)-5-Phosphomevalonate <=> (R)-5-Diphosphomevalonate. ATP + (R)-5-Phosphomevalonate <=> ADP + (R)-5-Diphosphomevalonate (R03245, EC 2.7.4.2). Catalysed by phosphomevalonate kinase: sce4207.
Step 6: (R)-5-Diphosphomevalonate <=> Isopentenyl diphosphate. ATP + (R)-5-Diphosphomevalonate <=> ADP + Orthophosphate + Isopentenyl diphosphate + CO2 (R01121, EC 4.1.1.33). Catalysed by diphosphomevalonate decarboxylase: sce4206.
Step 7: Isopentenyl diphosphate <=> Dimethylallyl diphosphate (R01123, EC 5.3.3.2). Catalysed by isopentenyl-diphosphate Delta-isomerase: idi (sce1761).

Reaction sequence 20 (genes listed for only part of it)
Step 1: Ammonia <=> L-Glutamine. ATP + L-Glutamate + Ammonia <=> ADP + Orthophosphate + L-Glutamine (R00253, EC 6.3.1.2). Catalysed by glutamine synthetase: glnA1 (sce3953), glnA2 (sce7210).
Step 2: L-Glutamine <=> Carbamoyl phosphate. 2 ATP + L-Glutamine + HCO3- + H2O <=> 2 ADP + Orthophosphate + L-Glutamate + Carbamoyl phosphate (R00575, EC 6.3.5.5). Catalysed by carbamoyl-phosphate synthase large subunit: carA1 (sce2399); carbamoyl-phosphate synthase small subunit: carA2 (sce2400).
Step 3: Carbamoyl phosphate <=> L-Citrulline. Carbamoyl phosphate + L-Ornithine <=> Orthophosphate + L-Citrulline (R01398, EC 2.1.3.3). Catalysed by ornithine carbamoyltransferase: argF2 (sce7158).
Step 4: L-Citrulline <=> N-(L-Arginino)succinate. ATP + L-Citrulline + L-Aspartate <=> AMP + Diphosphate + N-(L-Arginino)succinate (R01954, EC 6.3.4.5). Catalysed by argininosuccinate synthase: argG (sce5046).
Step 5: N-(L-Arginino)succinate <=> L-Arginine. N-(L-Arginino)succinate <=> Fumarate + L-Arginine (R01086, EC 4.3.2.1). Catalysed by argininosuccinate lyase: argH (sce1759).
Step 6: L-Arginine <=> CO2 + Ammonia. Reaction R13308. No gene is listed for this step.

Reaction sequence 21 (genes listed for only part of it)
Step 1: Lycopene <=> 1-Hydroxy-1,2-dihydrolycopene. Lycopene + H2O <=> 1-Hydroxy-1,2-dihydrolycopene (R07519, EC 4.2.1.131). Catalysed by carotenoid 1,2-hydratase: crtC (sce0584).
Step 2: 1-Hydroxy-1,2-dihydrolycopene <=> 3,4-Dehydrorhodopin. 1-Hydroxy-1,2-dihydrolycopene + Acceptor <=> 3,4-Dehydrorhodopin + Reduced acceptor (R07520, EC 1.3.99.27). Catalysed by 1-hydroxycarotenoid 3,4-desaturase: crtD (sce0585).
Step 3: 3,4-Dehydrorhodopin <=> Anhydrorhodovibrin. Reaction R07521. No gene is listed for this step.
Step 4: Anhydrorhodovibrin <=> Rhodovibrin. Anhydrorhodovibrin + H2O <=> Rhodovibrin (R07522, EC 4.2.1.131). Catalysed by carotenoid 1,2-hydratase: crtC.
Step 5: Rhodovibrin <=> Hydroxyspirilloxanthin (R07523, EC 1.3.99.27). Catalysed by 1-hydroxycarotenoid 3,4-desaturase: crtD.
Step 6: Hydroxyspirilloxanthin <=> Spirilloxanthin. Reaction R07524. No gene is listed for this step.

Further reactions
7,9,12-Octaketide intermediate 3 <=> Octaketide bicyclic intermediate. 7,9,12-Octaketide intermediate 3 <=> Octaketide bicyclic intermediate + H2O (R09305, EC 4.-.-.-). Catalysed by cyclase: sce5265.
3-Oxo-OPC8-CoA <=> OPC6-CoA. OPC6-CoA + Acetyl-CoA <=> CoA + 3-Oxo-OPC8-CoA (R07891, EC 2.3.1.16). Catalysed by acetyl-CoA acyltransferase: sce0049, sce7554.
3-Oxo-OPC6-CoA <=> OPC4-CoA. OPC4-CoA + Acetyl-CoA <=> CoA + 3-Oxo-OPC6-CoA (R07895, EC 2.3.1.16). Catalysed by acetyl-CoA acyltransferase: sce0049, sce7554.
3-Oxo-OPC4-CoA <=> (+)-7-Isojasmonic acid CoA. (+)-7-Isojasmonic acid CoA + Acetyl-CoA <=> CoA + 3-Oxo-OPC4-CoA (R07899, EC 2.3.1.16). Catalysed by acetyl-CoA acyltransferase: sce0049, sce7554.
(S)-3-Hydroxy-3-methylglutaryl-CoA <=> (R)-Mevalonate. (R)-Mevalonate + CoA + 2 NAD+ <=> (S)-3-Hydroxy-3-methylglutaryl-CoA + 2 NADH + 2 H+ (R02081, EC 1.1.1.88). Catalysed by hydroxymethylglutaryl-CoA reductase: sce3010.
5-Methylphenazine-1-carboxylate <=> Pyocyanine. 5-Methylphenazine-1-carboxylate + NADH + Oxygen <=> Pyocyanine + NAD+ + CO2 + H2O (R11346, EC 1.14.13.218). Catalysed by 5-methylphenazine-1-carboxylate 1-monooxygenase: sce4807, sce4897, sce7525.
2-Phosphoglycolate <=> Glycolate. 2-Phosphoglycolate + H2O <=> Glycolate + Orthophosphate (R01334, EC 3.1.3.18). Catalysed by phosphoglycolate phosphatase: gph1 (sce5291), gph2 (sce7483), sce8898.
Glycolate + Oxygen <=> Glyoxylate + Hydrogen peroxide (R00475, EC 1.1.3.15). Catalysed by glycolate dehydrogenase FAD-linked subunit: sce0752, glcD (sce5078).
Hydrogen peroxide <=> Oxygen. 2 Hydrogen peroxide <=> Oxygen + 2 H2O (R00009, EC 1.11.1.6). Catalysed by catalase: katE (sce2114).
Glyoxylate + L-Glutamate <=> 2-Oxoglutarate + Glycine. Glycine + 2-Oxoglutarate <=> Glyoxylate + L-Glutamate (R00372, EC 2.6.1.44, 2.6.1.-). Catalysed by alanine-glyoxylate transaminase / serine-glyoxylate transaminase / serine-pyruvate transaminase: sce0442; 2-aminoadipate transaminase: sce0063.
Glycine <=> L-Serine. 5,10-Methylenetetrahydrofolate + Glycine + H2O <=> Tetrahydrofolate + L-Serine (R00945, EC 2.1.2.1). Catalysed by glycine hydroxymethyltransferase: glyA (sce6587).
L-Serine + Glyoxylate <=> Hydroxypyruvate + Glycine (R00588, EC 2.6.1.45). Catalysed by alanine-glyoxylate transaminase / serine-glyoxylate transaminase / serine-pyruvate transaminase: sce0442.
Glycine <=> Ammonia. Glycine + Tetrahydrofolate + NAD+ <=> 5,10-Methylenetetrahydrofolate + Ammonia + CO2 + NADH + H+ (R01221, EC 1.4.1.27). Catalysed by glycine cleavage system P protein (glycine dehydrogenase) subunit 1: gcvP1 (sce2012); glycine cleavage system P protein (glycine dehydrogenase) subunit 2: gcvP2 (sce9164); dihydrolipoyl dehydrogenase: pdhD (sce8000); glycine cleavage system T protein (aminomethyltransferase): gcvT1 (sce2014); glycine cleavage system H protein: sce2013.
2-Polyprenyl-6-hydroxyphenol <=> 2-Polyprenyl-6-methoxyphenol. 2-Polyprenyl-6-hydroxyphenol + S-Adenosyl-L-methionine <=> 2-Polyprenyl-6-methoxyphenol + S-Adenosyl-L-homocysteine (R08769, EC 2.1.1.222). Catalysed by 2-polyprenyl-6-hydroxyphenyl methylase / 3-demethylubiquinone-9 3-methyltransferase: ubiG1 (sce1960).
2-Methoxy-6-all-trans-polyprenyl-1,4-benzoquinol <=> 5-Methoxy-2-methyl-3-(all-trans-polyprenyl)benzene-1,4-diol. S-Adenosyl-L-methionine + 2-Methoxy-6-all-trans-polyprenyl-1,4-benzoquinol <=> S-Adenosyl-L-homocysteine + 5-Methoxy-2-methyl-3-(all-trans-polyprenyl)benzene-1,4-diol (R09737, EC 2.1.1.201). Catalysed by demethylmenaquinone methyltransferase / 2-methoxy-6-polyprenyl-1,4-benzoquinol methylase: menG.
3-Demethylubiquinol <=> Ubiquinol. S-Adenosyl-L-methionine + 3-Demethylubiquinol <=> S-Adenosyl-L-homocysteine + Ubiquinol (R12657, EC 2.1.1.64). Catalysed by 2-polyprenyl-6-hydroxyphenyl methylase / 3-demethylubiquinone-9 3-methyltransferase: ubiG1.
3,4-Dihydroxy-L-phenylalanine <=> 4,5-seco-Dopa. 3,4-Dihydroxy-L-phenylalanine + Oxygen <=> 4,5-seco-Dopa (R08836, EC 1.13.11.-). Catalysed by 4,5-DOPA dioxygenase extradiol: sce0163.
D-Fructose 6-phosphate <=> D-Mannose 6-phosphate. D-Mannose 6-phosphate <=> D-Fructose 6-phosphate (R00772, EC 5.3.1.8). Catalysed by mannose-6-phosphate isomerase: manA (sce4699).
D-Mannose 6-phosphate <=> D-Mannose 1-phosphate (R01818, EC 5.4.2.8). Catalysed by phosphomannomutase: sce4837; phosphomannomutase / phosphoglucomutase: algC (sce8057).
D-Mannose 1-phosphate <=> GDP-mannose. GTP + D-Mannose 1-phosphate <=> Diphosphate + GDP-mannose (R00885, EC 2.7.7.13). Catalysed by mannose-1-phosphate guanylyltransferase: sce3719; mannose-1-phosphate guanylyltransferase: manAC (sce9056).
Isopenicillin N <=> Penicillin N (R04147, EC 5.1.1.17). Catalysed by isopenicillin-N epimerase: sce8130.
Anthraniloyl-CoA <=> 2-Methylquinolin-4-ol. Anthraniloyl-CoA + 2 Malonyl-CoA <=> 2-Methylquinolin-4-ol + 3 CO2 + 3 CoA (R12049, EC 2.3.1.-). Catalysed by acyl carrier protein: acpP1 (sce1465), acpM (sce2528), sce3352, acpP3 (sce3814), unnamed protein product (sce5923), acp (sce7052), acpA (sce8222).
Indoleglycerol phosphate <=> Indole. Indoleglycerol phosphate <=> Indole + D-Glyceraldehyde 3-phosphate (R02340, EC 4.2.1.20). Catalysed by tryptophan synthase alpha chain: trpA; tryptophan synthase beta chain: trpB.
L-Methionine <=> S-Adenosyl-L-methionine. Orthophosphate + Diphosphate + S-Adenosyl-L-methionine <=> ATP + L-Methionine + H2O (R00177, EC 2.5.1.6). Catalysed by S-adenosylmethionine synthetase: metK (sce7312).
L-4-Hydroxyphenylglycine + L-Arginine + L-Serine <=> Nocardicin G. 5 ATP + 3 L-4-Hydroxyphenylglycine + L-Arginine + L-Serine + H2O <=> 5 AMP + 5 Diphosphate + Nocardicin G + L-4-Hydroxyphenylglycyl-L-arginine (R10880). Catalysed by MbtH protein: sce3255, sce7109.
O-Phospho-L-serine <=> N-[(2S)-2-Amino-2-carboxyethyl]-L-glutamate. O-Phospho-L-serine + L-Glutamate <=> N-[(2S)-2-Amino-2-carboxyethyl]-L-glutamate + Orthophosphate (R11705, EC 2.5.1.140). Catalysed by N-(2-amino-2-carboxyethyl)-L-glutamate synthase: cysK1 (sce2389).
Phosphoenolpyruvate <=> 3-Phosphonopyruvate (R00661, EC 5.4.2.9). Catalysed by phosphoenolpyruvate phosphomutase: pepM (sce7305).
L-Tryptophan <=> Tryptamine. L-Tryptophan <=> Tryptamine + CO2 (R00685, EC 4.1.1.105, 4.1.1.28). Catalysed by aromatic-L-amino-acid/L-tryptophan decarboxylase: sce2299.
gamma-Carotene <=> 1'-Hydroxy-gamma-carotene. gamma-Carotene + H2O <=> 1'-Hydroxy-gamma-carotene (R07516, EC 4.2.1.131). Catalysed by carotenoid 1,2-hydratase: crtC.
D-Glucose 1-phosphate <=> dTDP-glucose. dTTP + D-Glucose 1-phosphate <=> Diphosphate + dTDP-glucose (R02328, EC 2.7.7.24). Catalysed by glucose-1-phosphate thymidylyltransferase: sce6794.
alpha-Carotene <=> Zeinoxanthin. alpha-Carotene + 2 Reduced ferredoxin + H+ + Oxygen <=> Zeinoxanthin + 2 Oxidized ferredoxin + H2O (R07530, EC 1.14.15.24). Catalysed by beta-carotene 3-hydroxylase: crtZ.
Canthaxanthin <=> Phoenicoxanthin. Canthaxanthin + 2 Reduced ferredoxin + H+ + Oxygen <=> Phoenicoxanthin + 2 Oxidized ferredoxin + H2O (R07568, EC 1.14.15.24). Catalysed by beta-carotene 3-hydroxylase: crtZ.
Phoenicoxanthin <=> Astaxanthin. Phoenicoxanthin + 2 Reduced ferredoxin + H+ + Oxygen <=> Astaxanthin + 2 Oxidized ferredoxin + H2O (R07572, EC 1.14.15.24). Catalysed by beta-carotene 3-hydroxylase: crtZ.
Chorismate <=> Prephenate (R01715, EC 5.4.99.5). Catalysed by chorismate mutase / prephenate dehydratase: pheA1 (sce1746), pheA2 (sce7043), pheA3 (sce7831).
Prephenate <=> Phenylpyruvate. Prephenate <=> Phenylpyruvate + H2O + CO2 (R01373, EC 4.2.1.51). Catalysed by chorismate mutase / prephenate dehydratase: pheA1, pheA2, pheA3.
Phenylpyruvate <=> L-Phenylalanine. L-Phenylalanine + 2-Oxoglutarate <=> Phenylpyruvate + L-Glutamate (R00694, EC 2.6.1.1, 2.6.1.9). Catalysed by aspartate aminotransferase: aspB1 (sce4477); histidinol-phosphate aminotransferase: hisC1, hisC2, hisC3, hisC4.
L-Arogenate <=> L-Phenylalanine. L-Arogenate <=> L-Phenylalanine + H2O + CO2 (R00691, EC 4.2.1.51). Catalysed by chorismate mutase / prephenate dehydratase: pheA1, pheA2, pheA3.
L-Glutamate + L-Cysteine => gamma-L-Glutamyl-L-cysteine. ATP + L-Glutamate + L-Cysteine <=> ADP + Orthophosphate + gamma-L-Glutamyl-L-cysteine (R00894, EC 6.3.2.2). Catalysed by glutamate---cysteine ligase: gshA (sce5900).
L-Histidine => Hercynine. L-Histidine + 3 S-Adenosyl-L-methionine + H+ <=> Hercynine + 3 S-Adenosyl-L-homocysteine (R01169, EC 2.1.1.44). Catalysed by L-histidine Nalpha-methyltransferase: sce7074.
trans,trans-Farnesyl diphosphate <=> di-trans,poly-cis-Undecaprenyl diphosphate. trans,trans-Farnesyl diphosphate + 8 Isopentenyl diphosphate <=> di-trans,poly-cis-Undecaprenyl diphosphate + 8 Diphosphate (R06447, EC 2.5.1.31). Catalysed by undecaprenyl diphosphate synthase: uppS1 (sce2553), uppS2 (sce6193).
trans,trans-Farnesyl diphosphate <=> (1E,4S,5E,7R)-Germacra-1(10),5-dien-11-ol. trans,trans-Farnesyl diphosphate + H2O <=> (1E,4S,5E,7R)-Germacra-1(10),5-dien-11-ol + Diphosphate (R07647, EC 4.2.3.22). Catalysed by germacradienol/geosmin synthase: sce1440.
(1E,4S,5E,7R)-Germacra-1(10),5-dien-11-ol <=> Geosmin. (1E,4S,5E,7R)-Germacra-1(10),5-dien-11-ol + H2O <=> Geosmin + Acetone (R09487, EC 4.1.99.16). Catalysed by germacradienol/geosmin synthase: sce1440.
trans,trans-Farnesyl diphosphate <=> all-trans-Octaprenyl diphosphate. trans,trans-Farnesyl diphosphate + 5 Isopentenyl diphosphate <=> all-trans-Octaprenyl diphosphate + 5 Diphosphate (R09248, EC 2.5.1.90). Catalysed by octaprenyl-diphosphate synthase: ispB (sce3009).
Acyl-carrier protein + Malonyl-CoA <=> Malonyl-[acyl-carrier protein]. Malonyl-CoA + Acyl-carrier protein <=> CoA + Malonyl-[acyl-carrier protein] (R01626, EC 2.3.1.39). Catalysed by [acyl-carrier-protein] S-malonyltransferase: fabD1 (sce3186), fabD2 (sce3355), fabD3 (sce3816).
Acetyl-CoA <=> Malonyl-CoA. ATP + Acetyl-CoA + HCO3- <=> ADP + Orthophosphate + Malonyl-CoA (R00742, EC 6.4.1.2). Catalysed by acetyl-CoA carboxylase, biotin carboxylase subunit: accC1 (sce3922); acetyl-CoA carboxylase carboxyl transferase subunit alpha: accA (sce7615); acetyl-CoA carboxylase carboxyl transferase subunit beta: accD (sce5786); acetyl-CoA carboxylase biotin carboxyl carrier protein: sce3699, accB (sce3923).
Acetaldehyde <=> Acetate. Acetaldehyde + NAD+ + H2O <=> Acetate + NADH + H+ (R00710, EC 1.2.1.3). Catalysed by aldehyde dehydrogenase (NAD+): sce2550, sce5007, sce9189.
Acetate <=> Acetyl-CoA. ATP + Acetate + CoA <=> AMP + Diphosphate + Acetyl-CoA (R00235, EC 6.2.1.1). Catalysed by acetyl-CoA synthetase: acs (sce7927).
Propanoyl-CoA + Acetyl-CoA <=> 2-Methylacetoacetyl-CoA. Propanoyl-CoA + Acetyl-CoA <=> CoA + 2-Methylacetoacetyl-CoA (R00927, EC 2.3.1.16). Catalysed by acetyl-CoA acyltransferase: sce0049, sce7554.
cis-beta-D-Glucosyl-2-hydroxycinnamate <=> cis-2-Hydroxycinnamate. cis-beta-D-Glucosyl-2-hydroxycinnamate + H2O <=> cis-2-Hydroxycinnamate + D-Glucose (R04998, EC 3.2.1.21). Catalysed by beta-glucosidase: bglX (sce2601), unnamed protein product (sce6897), bglA4 (sce8559); beta-glucosidase: bglA1 (sce3455), sce4196, bglA2 (sce4297), bglA3 (sce7663).
Malonyl-CoA <=> Dodecanoyl-[acyl-carrier protein]. Malonyl-CoA + Acetyl-CoA <=> Dodecanoyl-[acyl-carrier protein] (R11671). Catalysed by 3-oxoacyl-[acyl-carrier protein] reductase: fabG3 (sce1646), sce3273, fabG7 (sce3354), sce3815, fabG8 (sce4818), fabG10 (sce5302), sce8812, sce9300; [acyl-carrier-protein] S-malonyltransferase: fabD1, fabD2, fabD3.
4-Hydroxybenzoyl-CoA <=> 4-Hydroxybenzoate. 4-Hydroxybenzoyl-CoA + H2O <=> 4-Hydroxybenzoate + CoA (R01301, EC 3.1.2.23). Catalysed by 4-hydroxybenzoyl-CoA thioesterase: fcbC (sce1756).
L-Aspartate <=> Oxaloacetate. L-Aspartate + 2-Oxoglutarate <=> Oxaloacetate + L-Glutamate (R00355, EC 2.6.1.1). Catalysed by aspartate aminotransferase: aspB1.
Phosphoenolpyruvate + Glycerone <=> Pyruvate + Glycerone phosphate (R01012, EC 2.7.1.121). Catalysed by phosphoenolpyruvate---glycerone phosphotransferase subunit DhaK: dak1 (sce2491).
Glycerone phosphate <=> sn-Glycerol 1-phosphate. sn-Glycerol 1-phosphate + NAD+ <=> Glycerone phosphate + NADH + H+ (R05679, EC 1.1.1.261). Catalysed by glycerol-1-phosphate dehydrogenase [NAD(P)+]: gldA (sce5394).
Glycerone phosphate <=> sn-Glycerol 1-phosphate. sn-Glycerol 1-phosphate + NADP+ <=> Glycerone phosphate + NADPH + H+ (R05680, EC 1.1.1.261). Catalysed by glycerol-1-phosphate dehydrogenase [NAD(P)+]: gldA.
Pyruvate <=> Phosphoenolpyruvate. ATP + Pyruvate + H2O <=> AMP + Phosphoenolpyruvate + Orthophosphate (R00199, EC 2.7.9.2). Catalysed by pyruvate, water dikinase: ppsA2 (sce4570).
Pyruvate <=> Phosphoenolpyruvate. ATP + Pyruvate <=> ADP + Phosphoenolpyruvate (R00200, EC 2.7.1.40). Catalysed by pyruvate kinase: pyk (sce4540), sce5197.
Pyruvate <=> Acetyl-CoA. Pyruvate + CoA + NAD+ <=> Acetyl-CoA + CO2 + NADH + H+ (R00209, EC 1.2.1.104). Catalysed by pyruvate dehydrogenase E1 component subunit alpha: pdhA (sce1571), aceE (sce3800), sce8001; pyruvate dehydrogenase E1 component subunit beta: pdhB1 (sce1570), pdhB2 (sce3801); dihydrolipoyl dehydrogenase: pdhD; pyruvate dehydrogenase E2 component (dihydrolipoyllysine-residue acetyltransferase): pdhC (sce1569), aceF1 (sce3802).
Oxaloacetate <=> Phosphoenolpyruvate. GTP + Oxaloacetate <=> GDP + Phosphoenolpyruvate + CO2 (R00431, EC 4.1.1.32). Catalysed by phosphoenolpyruvate carboxykinase (GTP): pckA1 (sce3007), pckG (sce4201), pckA2 (sce4794).
Oxaloacetate <=> Phosphoenolpyruvate. ITP + Oxaloacetate <=> IDP + Phosphoenolpyruvate + CO2 (R00726, EC 4.1.1.32). Catalysed by phosphoenolpyruvate carboxykinase (GTP): pckA1, pckG, pckA2.
3,4-Dihydroxy-L-phenylalanine <=> Dopamine. 3,4-Dihydroxy-L-phenylalanine <=> Dopamine + CO2 (R02080, EC 4.1.1.28). Catalysed by aromatic-L-amino-acid/L-tryptophan decarboxylase: sce2299.
Dopamine <=> 3,4-Dihydroxyphenylacetaldehyde. Dopamine + H2O + Oxygen <=> 3,4-Dihydroxyphenylacetaldehyde + Ammonia + Hydrogen peroxide (R04300, EC 1.4.3.4). Catalysed by monoamine oxidase: sce9156.
(S)-4-Hydroxymandelate <=> 4-Hydroxyphenylglyoxylate. (S)-4-Hydroxymandelate + Oxygen <=> 4-Hydroxyphenylglyoxylate + Hydrogen peroxide (R06633, EC 1.1.3.46). Catalysed by 4-hydroxymandelate oxidase: sce7671.
L-Tyrosine <=> 3,4-Dihydroxy-L-phenylalanine. L-Tyrosine + Oxygen <=> 3,4-Dihydroxy-L-phenylalanine + H2O (R00731, EC 1.14.18.1). Catalysed by tyrosinase: sce8942.
L-Tyrosine <=> 3-(4-Hydroxyphenyl)pyruvate. L-Tyrosine + 2-Oxoglutarate <=> 3-(4-Hydroxyphenyl)pyruvate + L-Glutamate (R00734, EC 2.6.1.1, 2.6.1.9). Catalysed by aspartate aminotransferase: aspB1; histidinol-phosphate aminotransferase: hisC1, hisC2, hisC3, hisC4.
L-Tyrosine <=> Tyramine. L-Tyrosine <=> Tyramine + CO2 (R00736, EC 4.1.1.28). Catalysed by aromatic-L-amino-acid/L-tryptophan decarboxylase: sce2299.
Tyramine <=> Dopamine. Tyramine + Oxygen + NADH + H+ <=> Dopamine + NAD+ + H2O (R02383, EC 1.14.18.1). Catalysed by tyrosinase: sce8942.
all-trans-Neurosporene <=> Chloroxanthin. all-trans-Neurosporene + H2O <=> Chloroxanthin (R07532, EC 4.2.1.131). Catalysed by carotenoid 1,2-hydratase: crtC.
Chloroxanthin <=> Demethylspheroidene (R07534, EC 1.3.99.27). Catalysed by 1-hydroxycarotenoid 3,4-desaturase: crtD.
Spheroidene <=> Hydroxyspheroidene. Spheroidene + H2O <=> Hydroxyspheroidene (R07536, EC 4.2.1.131). Catalysed by carotenoid 1,2-hydratase: crtC.
Spheroidenone <=> Hydroxyspheroidenone. Spheroidenone + H2O <=> Hydroxyspheroidenone (R07539, EC 4.2.1.131). Catalysed by carotenoid 1,2-hydratase: crtC.
Dimethylallyl diphosphate <=> tRNA containing 6-isopentenyladenosine. Dimethylallyl diphosphate + tRNA adenine <=> Diphosphate + tRNA containing 6-isopentenyladenosine (R01122, EC 2.5.1.75). Catalysed by tRNA dimethylallyltransferase: miaA (sce9051).
Menaquinone <=> Menaquinol. Menaquinone + H+ + NADH <=> Menaquinol + NAD+ (R02964, EC 1.6.5.2). Catalysed by NAD(P)H dehydrogenase (quinone): sce8455; NAD(P)H dehydrogenase (quinone): sce1177; NAD(P)H dehydrogenase (quinone): sce1557, unnamed protein product (sce7138).
Menaquinol <=> 2,3-Epoxymenaquinone. 2,3-Epoxymenaquinone + Gla protein + H2O <=> Menaquinol + Gla protein precursor + CO2 + Oxygen (R09991, EC 4.1.1.90). Catalysed by vitamin K-dependent gamma-carboxylase: sce5891, sce9136.
Phenazine-1-carboxylate <=> 1-Hydroxyphenazine. Phenazine-1-carboxylate + NADH + Oxygen + H+ <=> 1-Hydroxyphenazine + NAD+ + CO2 + H2O (R11578, EC 1.14.13.218). Catalysed by 5-methylphenazine-1-carboxylate 1-monooxygenase: sce4807, sce4897, sce7525.
Isochorismate <=> (2S,3S)-2,3-Dihydro-2,3-dihydroxybenzoate. Isochorismate + H2O <=> (2S,3S)-2,3-Dihydro-2,3-dihydroxybenzoate + Pyruvate (R03037, EC 3.3.2.1). Catalysed by bifunctional isochorismate lyase / aryl carrier protein: mxcF (sce3881).
(2S,3S)-2,3-Dihydro-2,3-dihydroxybenzoate <=> 2,3-Dihydroxybenzoate. (2S,3S)-2,3-Dihydro-2,3-dihydroxybenzoate + NAD+ <=> 2,3-Dihydroxybenzoate + NADH + H+ (R01505, EC 1.3.1.28). Catalysed by 2,3-dihydro-2,3-dihydroxybenzoate dehydrogenase: mxcC (sce3883).
2,3-Dihydroxybenzoate <=> Enterochelin. 6 ATP + 3 2,3-Dihydroxybenzoate + 3 L-Serine <=> Enterochelin + 6 AMP + 6 Diphosphate (R07644, EC 6.3.2.14). Catalysed by bifunctional isochorismate lyase / aryl carrier protein: mxcF; 2,3-dihydroxybenzoate---[aryl-carrier protein] ligase: mxcE (sce3880).
Phylloquinol <=> Phylloquinone. Phylloquinone + NADH + H+ <=> Phylloquinol + NAD+ (R03816, EC 1.6.5.2). Catalysed by NAD(P)H dehydrogenase (quinone): sce8455; NAD(P)H dehydrogenase (quinone): sce1177; NAD(P)H dehydrogenase (quinone): sce1557, unnamed protein product.
Phylloquinol <=> Vitamin K1 epoxide. Gla protein + Vitamin K1 epoxide + H2O <=> Gla protein precursor + Phylloquinol + CO2 + Oxygen (R05144, EC 4.1.1.90). Catalysed by vitamin K-dependent gamma-carboxylase: sce5891, sce9136.
Diacetyl <=> (S)-Acetoin. Diacetyl + NADH + H+ <=> (S)-Acetoin + NAD+ (R09078, EC 1.1.1.304). Catalysed by meso-butanediol dehydrogenase / (S,S)-butanediol dehydrogenase / diacetyl reductase: sce8810.
L-Valine <=> 3-Methyl-2-oxobutanoic acid. L-Valine + H2O + NAD+ <=> 3-Methyl-2-oxobutanoic acid + Ammonia + NADH + H+ (R01434, EC 1.4.1.9). Catalysed by leucine dehydrogenase: sce6206.
L-Isoleucine <=> (S)-3-Methyl-2-oxopentanoic acid. L-Isoleucine + NAD+ + H2O <=> (S)-3-Methyl-2-oxopentanoic acid + Ammonia + NADH + H+ (R02196, EC 1.4.1.9). Catalysed by leucine dehydrogenase: sce6206.
2-Oxoglutarate <=> Succinyl-CoA. 2-Oxoglutarate + CoA + NAD+ <=> Succinyl-CoA + CO2 + NADH + H+ (R08549, EC 1.2.1.105). Catalysed by 2-oxoglutarate dehydrogenase E1 component: sucA (sce5670); dihydrolipoyl dehydrogenase: pdhD; 2-oxoglutarate dehydrogenase E2 component (dihydrolipoamide succinyltransferase): aceF2 (sce6586).
L-Glutamate <=> 2-Oxoglutarate. 2 L-Glutamate + NADP+ <=> L-Glutamine + 2-Oxoglutarate + NADPH + H+ (R00114, EC 1.4.1.13). Catalysed by glutamate synthase (NADPH) large chain: gltB1 (sce5060); glutamate synthase (NADPH) small chain: gltD (sce5061), gltB2 (sce6398).
L-Glutamate <=> L-Glutamyl 5-phosphate. ATP + L-Glutamate <=> ADP + L-Glutamyl 5-phosphate (R00239, EC 2.7.2.11). Catalysed by glutamate 5-kinase: proB (sce8333).
L-Glutamate <=> N-Acetyl-L-glutamate. Acetyl-CoA + L-Glutamate <=> CoA + N-Acetyl-L-glutamate (R00259, EC 2.3.1.1). Catalysed by glutamate N-acetyltransferase / amino-acid N-acetyltransferase: argJ (sce2862); bifunctional N-acetylglutamate synthase/kinase: argB1 (sce0073).
N-Acetyl-L-glutamate <=> N-Acetyl-L-glutamate 5-phosphate. ATP + N-Acetyl-L-glutamate <=> ADP + N-Acetyl-L-glutamate 5-phosphate (R02649, EC 2.7.2.8). Catalysed by acetylglutamate kinase: argB2 (sce0342); bifunctional N-acetylglutamate synthase/kinase: argB1.
L-Glutamate + L-Aspartate 4-semialdehyde <=> 2-Oxoglutarate + L-2,4-Diaminobutanoate (R06977, EC 2.6.1.76). Catalysed by diaminobutyrate-2-oxoglutarate transaminase: sce8254.
Links L-2,4-Diaminobutanoate and 1,3-Diaminopropane. L-2,4-Diaminobutanoate <=> 1,3-Diaminopropane + CO2 (R07650, EC 4.1.1.86). Catalysed by L-2,4-diaminobutyrate decarboxylase: unnamed protein product (sce6892).
Uroporphyrinogen I <=> Coproporphyrinogen I. Uroporphyrinogen I <=> Coproporphyrinogen I + 4 CO2 (R04972, EC 4.1.1.37). Catalysed by uroporphyrinogen decarboxylase: hemE.
Coproporphyrinogen III <=> Coproporphyrin III. Coproporphyrinogen III + 3 Oxygen <=> Coproporphyrin III + 3 Hydrogen peroxide (R04178, EC 1.3.3.15). Catalysed by protoporphyrinogen/coproporphyrinogen III oxidase: hemY2.
Heme <=> Heme O. Heme + H2O + trans,trans-Farnesyl diphosphate <=> Heme O + Diphosphate (R07411, EC 2.5.1.141). Catalysed by heme o synthase: ctaB (sce2898).
Heme O <=> Heme A. Heme O + H2O + 2 Acceptor <=> Heme A + 2 Reduced acceptor (R07412, EC 1.17.99.9). Catalysed by heme a synthase: ctaA (sce2846).
Heme <=> Biliverdin-IX-delta. Heme + 3 Reduced acceptor + 3 Oxygen <=> Biliverdin-IX-delta + CO + Fe2+ + 3 Acceptor + 3 H2O (R11816, EC 1.14.99.58). Catalysed by heme oxygenase (biliverdin-IX-beta and delta-forming): unnamed protein product (sce4194).
3-Phospho-D-glycerate <=> 3-Phospho-D-glyceroyl phosphate. ATP + 3-Phospho-D-glycerate <=> ADP + 3-Phospho-D-glyceroyl phosphate (R01512, EC 2.7.2.3). Catalysed by phosphoglycerate kinase: pgk (sce7349).
3-Phospho-D-glycerate <=> 3-Phosphonooxypyruvate. 3-Phospho-D-glycerate + NAD+ <=> 3-Phosphonooxypyruvate + NADH + H+ (R01513, EC 1.1.1.95). Catalysed by D-3-phosphoglycerate dehydrogenase / 2-oxoglutarate reductase: sce1526, serA1 (sce4153), serA2 (sce5802).
L-Serine <=> Pyruvate. L-Serine <=> Pyruvate + Ammonia (R00220, EC 4.3.1.17). Catalysed by L-serine dehydratase: sdaA (sce1868).
L-Serine <=> O-Phospho-L-serine. O-Phospho-L-serine + H2O <=> L-Serine + Orthophosphate (R00582, EC 3.1.3.3). Catalysed by phosphoserine phosphatase: serB (sce0663).
O-Phospho-L-serine <=> 3-Phosphonooxypyruvate. O-Phospho-L-serine + 2-Oxoglutarate <=> 3-Phosphonooxypyruvate + L-Glutamate (R04173, EC 2.6.1.52). Catalysed by phosphoserine aminotransferase: serC (sce4397).
L-Serine <=> L-Cysteine. L-Serine + Hydrogen sulfide <=> L-Cysteine + H2O (R00891, EC 4.2.1.22). Catalysed by cystathionine beta-synthase: sce0438, cysB (sce8782).
L-Serine <=> L-Cystathionine. L-Serine + L-Homocysteine <=> L-Cystathionine + H2O (R01290, EC 4.2.1.22). Catalysed by cystathionine beta-synthase: sce0438, cysB.
L-Cystathionine <=> L-Cysteine. L-Cystathionine + H2O <=> L-Cysteine + Ammonia + 2-Oxobutanoate (R01001, EC 4.4.1.1). Catalysed by cystathionine gamma-lyase: metB1 (sce6169).
L-Homocysteine <=> L-Methionine. 5-Methyltetrahydrofolate + L-Homocysteine <=> Tetrahydrofolate + L-Methionine (R00946, EC 2.1.1.13). Catalysed by 5-methyltetrahydrofolate--homocysteine methyltransferase: metH1 (sce5871), metH2 (sce7733); methionine synthase / methylenetetrahydrofolate reductase (NADH): sce8634.
2-(2'-Methylthio)ethylmalic acid <=> 3-(2'-Methylthio)ethylmalic acid (R08620, EC 4.2.1.170). Catalysed by 3-isopropylmalate/(R)-2-methylmalate dehydratase large subunit: leuC1, leuC2.
2-Oxo-5-methylthiopentanoic acid <=> Homomethionine. 2-Oxo-5-methylthiopentanoic acid + L-Amino acid <=> Homomethionine + 2-Oxo acid (R08622, EC 2.6.1.-). Catalysed by branched-chain amino acid aminotransferase: ilvE1, ilvE2, ilvE3.
D-Glycerate <=> 2-Phospho-D-glycerate. D-Glycerate + ATP <=> 2-Phospho-D-glycerate + ADP (R08572, EC 2.7.1.165). Catalysed by glycerate 2-kinase: glxK (sce3558); glycerate 2-kinase: sce2998.
2-Phospho-D-glycerate <=> Phosphoenolpyruvate. 2-Phospho-D-glycerate <=> Phosphoenolpyruvate + H2O (R00658, EC 4.2.1.11). Catalysed by enolase 1/2/3: eno (sce7698).
2-Phospho-D-glycerate <=> 3-Phospho-D-glycerate (R01518, EC 5.4.2.12). Catalysed by 2,3-bisphosphoglycerate-independent phosphoglycerate mutase: pgm1 (sce1044), pgm2 (sce4502).
Ammonia <=> L-Glutamine. L-Glutamine + H2O <=> L-Glutamate + Ammonia (R00256, EC 6.3.5.5). Catalysed by carbamoyl-phosphate synthase large subunit: carA1; carbamoyl-phosphate synthase small subunit: carA2.
L-Proline <=> (S)-1-Pyrroline-5-carboxylate. L-Proline + NAD+ <=> (S)-1-Pyrroline-5-carboxylate + NADH + H+ (R01248, EC 1.5.1.2). Catalysed by pyrroline-5-carboxylate reductase: proC (sce5868).
L-Proline <=> (S)-1-Pyrroline-5-carboxylate. L-Proline + NADP+ <=> (S)-1-Pyrroline-5-carboxylate + NADPH + H+ (R01251, EC 1.5.1.2). Catalysed by pyrroline-5-carboxylate reductase: proC.
ATP + Glycerol <=> ADP + sn-Glycerol 3-phosphate (R00847, EC 2.7.1.30). Catalysed by glycerol kinase: glpK (sce7617).
Links D-Glyceraldehyde and D-Glycerate. D-Glyceraldehyde + NAD+ + H2O <=> D-Glycerate + NADH + H+ (R01752, EC 1.2.1.3). Catalysed by aldehyde dehydrogenase (NAD+): sce2550, sce5007, sce9189.
Links Triacylglycerol and 1,2-Diacyl-sn-glycerol. Triacylglycerol + H2O <=> 1,2-Diacyl-sn-glycerol + Fatty acid (R02250, EC 3.1.1.3). Catalysed by triacylglycerol lipase: lip (sce3470), lipX (sce6266).
CDP-diacylglycerol <=> Phosphatidylserine. CDP-diacylglycerol + L-Serine <=> CMP + Phosphatidylserine (R01800, EC 2.7.8.8). Catalysed by CDP-diacylglycerol---serine O-phosphatidyltransferase: pssA1 (sce1621), pssA2 (sce3637).
Phosphatidylserine <=> Phosphatidylethanolamine. Phosphatidylserine <=> Phosphatidylethanolamine + CO2 (R02055, EC 4.1.1.65). Catalysed by phosphatidylserine decarboxylase: sce9033.
Phosphatidate <=> CDP-diacylglycerol. CTP + Phosphatidate <=> Diphosphate + CDP-diacylglycerol (R01799, EC 2.7.7.41). Catalysed by phosphatidate cytidylyltransferase: cdsA (sce6194).
Phosphatidate <=> 1-Acyl-sn-glycerol 3-phosphate. Phosphatidate + CoA <=> 1-Acyl-sn-glycerol 3-phosphate + Acyl-CoA (R02241, EC 2.3.1.51). Catalysed by 1-acyl-sn-glycerol-3-phosphate acyltransferase: sce3018, plsC3 (sce3432), plsC4 (sce4359).
Phosphatidylcholine <=> 1,2-Diacyl-sn-glycerol. Phosphatidylcholine + H2O <=> 1,2-Diacyl-sn-glycerol + Choline phosphate (R01312, EC 3.1.4.3). Catalysed by phospholipase C: sce3773, phlC2 (sce6979), phlC1 (sce7154).

This pathway is Biosynthesis of secondary metabolites - Sorangium cellulosum So ce56.
KEGG pathway scl01110
